Purine metabolism - Wolbachia endosymbiont of Drosophila simulans wHa
KEGG pathway wen00230
Organism: Wolbachia endosymbiont of Drosophila simulans wHa (Prokaryotes > Bacteria > Alphaproteobacteria > Wolbachia)
Derived from the reference map by orthology, which does not show that the pathway is active here.
Class: Metabolism > Nucleotide metabolism

## De novo purine biosynthesis, PRPP + glutamine => IMP (module M00048, complete in this genome)
Step 1: 5-Phospho-alpha-D-ribose 1-diphosphate + L-Glutamine => 5-Phosphoribosylamine. 5-Phosphoribosylamine + Diphosphate + L-Glutamate <=> L-Glutamine + 5-Phospho-alpha-D-ribose 1-diphosphate + H2O (R01072, EC 2.4.2.14). Catalysed by amidophosphoribosyltransferase: purF (wHa_09280).
Step 2: 5-Phosphoribosylamine => 5'-Phosphoribosylglycinamide. ATP + 5-Phosphoribosylamine + Glycine <=> ADP + Orthophosphate + 5'-Phosphoribosylglycinamide (R04144, EC 6.3.4.13). Catalysed by phosphoribosylamine---glycine ligase: purD (wHa_00250).
Step 3: 5'-Phosphoribosylglycinamide => 5'-Phosphoribosyl-N-formylglycinamide. 10-Formyltetrahydrofolate + 5'-Phosphoribosylglycinamide <=> Tetrahydrofolate + 5'-Phosphoribosyl-N-formylglycinamide (R04325, EC 2.1.2.2). Catalysed by phosphoribosylglycinamide formyltransferase 1: wHa_06480.
Step 4: 5'-Phosphoribosyl-N-formylglycinamide => 2-(Formamido)-N1-(5'-phosphoribosyl)acetamidine. ATP + 5'-Phosphoribosyl-N-formylglycinamide + L-Glutamine + H2O <=> ADP + Orthophosphate + 2-(Formamido)-N1-(5'-phosphoribosyl)acetamidine + L-Glutamate (R04463, EC 6.3.5.3). Catalysed by phosphoribosylformylglycinamidine synthase subunit PurQ / glutaminase: wHa_08520; phosphoribosylformylglycinamidine synthase subunit PurSL: purL (wHa_07720).
Step 5: 2-(Formamido)-N1-(5'-phosphoribosyl)acetamidine => Aminoimidazole ribotide. ATP + 2-(Formamido)-N1-(5'-phosphoribosyl)acetamidine <=> ADP + Orthophosphate + Aminoimidazole ribotide (R04208, EC 6.3.3.1). Catalysed by phosphoribosylformylglycinamidine cyclo-ligase: purM (wHa_08570).
Step 6: Aminoimidazole ribotide => 5-Carboxyamino-1-(5-phospho-D-ribosyl)imidazole. ATP + Aminoimidazole ribotide + HCO3- <=> ADP + Orthophosphate + 5-Carboxyamino-1-(5-phospho-D-ribosyl)imidazole (R07404, EC 6.3.4.18). Catalysed by 5-(carboxyamino)imidazole ribonucleotide synthase: purK (wHa_09550).
Step 7: 5-Carboxyamino-1-(5-phospho-D-ribosyl)imidazole <=> 1-(5-Phospho-D-ribosyl)-5-amino-4-imidazolecarboxylate (R07405, EC 5.4.99.18). Catalysed by 5-(carboxyamino)imidazole ribonucleotide mutase: purE (wHa_10880).
Step 8: 1-(5-Phospho-D-ribosyl)-5-amino-4-imidazolecarboxylate <=> 1-(5'-Phosphoribosyl)-5-amino-4-(N-succinocarboxamide)-imidazole. ATP + 1-(5-Phospho-D-ribosyl)-5-amino-4-imidazolecarboxylate + L-Aspartate <=> ADP + Orthophosphate + 1-(5'-Phosphoribosyl)-5-amino-4-(N-succinocarboxamide)-imidazole (R04591, EC 6.3.2.6). Catalysed by phosphoribosylaminoimidazole-succinocarboxamide synthase: purC (wHa_08560).
Step 9: 1-(5'-Phosphoribosyl)-5-amino-4-(N-succinocarboxamide)-imidazole <=> 1-(5'-Phosphoribosyl)-5-amino-4-imidazolecarboxamide. 1-(5'-Phosphoribosyl)-5-amino-4-(N-succinocarboxamide)-imidazole <=> Fumarate + 1-(5'-Phosphoribosyl)-5-amino-4-imidazolecarboxamide (R04559, EC 4.3.2.2). Catalysed by adenylosuccinate lyase: purB (wHa_06660).
Step 10: 1-(5'-Phosphoribosyl)-5-amino-4-imidazolecarboxamide => 1-(5'-Phosphoribosyl)-5-formamido-4-imidazolecarboxamide. 10-Formyltetrahydrofolate + 1-(5'-Phosphoribosyl)-5-amino-4-imidazolecarboxamide <=> Tetrahydrofolate + 1-(5'-Phosphoribosyl)-5-formamido-4-imidazolecarboxamide (R04560, EC 2.1.2.3). Catalysed by phosphoribosylaminoimidazolecarboxamide formyltransferase / IMP cyclohydrolase: purH (wHa_07480).
Step 11: 1-(5'-Phosphoribosyl)-5-formamido-4-imidazolecarboxamide <=> IMP. IMP + H2O <=> 1-(5'-Phosphoribosyl)-5-formamido-4-imidazolecarboxamide (R01127, EC 3.5.4.10). Catalysed by phosphoribosylaminoimidazolecarboxamide formyltransferase / IMP cyclohydrolase: purH.

## Guanine ribonucleotide biosynthesis, IMP => GDP,GTP (module M00050, complete in this genome)
Step 1: IMP => Xanthosine 5'-phosphate. IMP + NAD+ + H2O <=> Xanthosine 5'-phosphate + NADH + H+ (R01130, EC 1.1.1.205). Catalysed by IMP dehydrogenase: guaB (wHa_01390).
Step 2: Xanthosine 5'-phosphate => GMP. ATP + Xanthosine 5'-phosphate + Ammonia <=> AMP + Diphosphate + GMP (R01230, EC 6.3.5.2). Catalysed by GMP synthase (glutamine-hydrolysing): guaA (wHa_01540). Alternatively: ATP + Xanthosine 5'-phosphate + L-Glutamine + H2O <=> AMP + Diphosphate + GMP + L-Glutamate (R01231, EC 6.3.5.2). Catalysed by GMP synthase (glutamine-hydrolysing): guaA.
Step 3: GMP <=> GDP. ATP + GMP <=> ADP + GDP (R00332, EC 2.7.4.8). Catalysed by guanylate kinase: gmk (wHa_03360).
Step 4: GDP <=> GTP. ATP + GDP <=> ADP + GTP (R00330, EC 2.7.4.6). Catalysed by nucleoside-diphosphate kinase: ndk (wHa_09870).

## Adenine ribonucleotide biosynthesis, IMP => ADP,ATP (module M00049, complete in this genome)
Step 1: IMP => N6-(1,2-Dicarboxyethyl)-AMP. GTP + IMP + L-Aspartate <=> GDP + Orthophosphate + N6-(1,2-Dicarboxyethyl)-AMP (R01135, EC 6.3.4.4). Catalysed by adenylosuccinate synthase: purA (wHa_05040).
Step 2: N6-(1,2-Dicarboxyethyl)-AMP => AMP. N6-(1,2-Dicarboxyethyl)-AMP <=> Fumarate + AMP (R01083, EC 4.3.2.2). Catalysed by adenylosuccinate lyase: purB.
Step 3: AMP <=> ADP. ATP + AMP <=> 2 ADP (R00127, EC 2.7.4.3). Catalysed by adenylate kinase: adk (wHa_05590).
Step 4: ADP <=> ATP. ATP + NDP <=> ADP + Nucleoside triphosphate (R00331, EC 2.7.4.6). Catalysed by nucleoside-diphosphate kinase: ndk.

## Deoxyribonucleotide biosynthesis, ADP/GDP/CDP/UDP => dATP/dGTP/dCTP/dUTP (module M00053, complete in this genome)
Step 1: ADP => dADP. dADP + Thioredoxin disulfide + H2O <=> Thioredoxin + ADP (R02017, EC 1.17.4.1). Catalysed by ribonucleoside-diphosphate reductase alpha chain: nrdA (wHa_01550); ribonucleoside-diphosphate reductase beta chain: nrdB (wHa_01940).
Step 2: dADP <=> dATP. ATP + dADP <=> ADP + dATP (R01137, EC 2.7.4.6). Catalysed by nucleoside-diphosphate kinase: ndk.
Step 3: New starting compound: GDP => dGDP. dGDP + Thioredoxin disulfide + H2O <=> GDP + Thioredoxin (R02019, EC 1.17.4.1). Catalysed by ribonucleoside-diphosphate reductase alpha chain: nrdA; ribonucleoside-diphosphate reductase beta chain: nrdB.
Step 4: dGDP <=> dGTP. ATP + dGDP <=> ADP + dGTP (R01857, EC 2.7.4.6). Catalysed by nucleoside-diphosphate kinase: ndk.
Step 5: New starting compound: CDP => dCDP. dCDP + Thioredoxin disulfide + H2O <=> Thioredoxin + CDP (R02024, EC 1.17.4.1). Catalysed by ribonucleoside-diphosphate reductase alpha chain: nrdA; ribonucleoside-diphosphate reductase beta chain: nrdB.
Step 6: dCDP => dCTP. ATP + dCDP <=> ADP + dCTP (R02326, EC 2.7.4.6). Catalysed by nucleoside-diphosphate kinase: ndk.
Step 7: New starting compound: UDP => dUDP. dUDP + Thioredoxin disulfide + H2O <=> Thioredoxin + UDP (R02018, EC 1.17.4.1). Catalysed by ribonucleoside-diphosphate reductase alpha chain: nrdA; ribonucleoside-diphosphate reductase beta chain: nrdB.
Step 8: dUDP => dUTP. ATP + dUDP <=> ADP + dUTP (R02331, EC 2.7.4.6). Catalysed by nucleoside-diphosphate kinase: ndk.

## Further reactions
IMP => Inosine. IMP + H2O <=> Inosine + Orthophosphate (R01126, EC 3.1.3.5). Catalysed by 5'/3'-nucleotidase: surE (wHa_09000).
AMP => Adenosine. AMP + H2O <=> Adenosine + Orthophosphate (R00183, EC 3.1.3.5). Catalysed by 5'/3'-nucleotidase: surE.
GMP => Guanosine. GMP + H2O <=> Guanosine + Orthophosphate (R01227, EC 3.1.3.5). Catalysed by 5'/3'-nucleotidase: surE.
D-Ribose 5-phosphate => 5-Phospho-alpha-D-ribose 1-diphosphate. ATP + D-Ribose 5-phosphate <=> AMP + 5-Phospho-alpha-D-ribose 1-diphosphate (R01049, EC 2.7.6.1). Catalysed by ribose-phosphate pyrophosphokinase: prsA (wHa_00280).
dAMP <=> dADP. ATP + dAMP <=> ADP + dADP (R01547, EC 2.7.4.3). Catalysed by adenylate kinase: adk.
dAMP <=> Deoxyadenosine. dAMP + H2O <=> Deoxyadenosine + Orthophosphate (R02088, EC 3.1.3.5). Catalysed by 5'/3'-nucleotidase: surE.
Xanthosine 5'-phosphate => Xanthosine. Xanthosine 5'-phosphate + H2O <=> Xanthosine + Orthophosphate (R02719, EC 3.1.3.5). Catalysed by 5'/3'-nucleotidase: surE.
dGMP <=> Deoxyguanosine. dGMP + H2O <=> Deoxyguanosine + Orthophosphate (R01968, EC 3.1.3.5). Catalysed by 5'/3'-nucleotidase: surE.
dGMP <=> dGDP. ATP + dGMP <=> ADP + dGDP (R02090, EC 2.7.4.8). Catalysed by guanylate kinase: gmk.
N6-Succino-2-amino-2'-deoxyadenylate => dZMP. N6-Succino-2-amino-2'-deoxyadenylate <=> dZMP + Fumarate (R12851, EC 4.3.2.2). Catalysed by adenylosuccinate lyase: purB.
dZMP => dZDP. dZMP + ATP <=> dZDP + ADP (R12852, EC 2.7.4.8). Catalysed by guanylate kinase: gmk.
dZDP => dZTP. dZDP + ATP <=> dZTP + ADP (R12853, EC 2.7.4.6). Catalysed by nucleoside-diphosphate kinase: ndk.
dGTP => Deoxyguanosine. dGTP + H2O <=> Deoxyguanosine + Triphosphate (R01856, EC 3.1.5.1). Catalysed by dGTPase: dgt (wHa_06000).
IDP <=> ITP. ATP + IDP <=> ADP + ITP (R00722, EC 2.7.4.6). Catalysed by nucleoside-diphosphate kinase: ndk.
dIDP <=> dITP. ATP + dIDP <=> ADP + dITP (R03530, EC 2.7.4.6). Catalysed by nucleoside-diphosphate kinase: ndk.
3'-AMP => Adenosine. 3'-AMP + H2O <=> Adenosine + Orthophosphate (R01562, EC 3.1.3.6). Catalysed by 5'/3'-nucleotidase: surE.
Guanosine 3'-phosphate => Guanosine. Guanosine 3'-phosphate + H2O <=> Guanosine + Orthophosphate (R02148, EC 3.1.3.6). Catalysed by 5'/3'-nucleotidase: surE.

## Modules complete in this genome
De novo purine biosynthesis, PRPP + glutamine => IMP (M00048)
Adenine ribonucleotide biosynthesis, IMP => ADP,ATP (M00049)
Guanine ribonucleotide biosynthesis, IMP => GDP,GTP (M00050)
Deoxyribonucleotide biosynthesis, ADP/GDP/CDP/UDP => dATP/dGTP/dCTP/dUTP (M00053)
PRPP biosynthesis, ribose-5P => PRPP (M00005)
